One subsystem of Phycisphaera-mikurensis (paromita98/RECONSTRUCTION-OF-GENOME-SCALE-METABOLIC-MODEL), a genome-scale metabolic model of Phycisphaera mikurensis: 15 reactions and 1 gene.

reaction | equation | compartment | EC | gene rule | PMID
cellobiose glucohydrolase | H2O + CELB -> 2 beta-D-Glucose | cytosol | 3.2.1.21 | NC_017080_1_2783869_2785215 | -
cellobiose glucohydrolase | H2O + CELB -> 2 D-Glucose | cytosol | 3.2.1.21 | NC_017080_1_2783869_2785215 | -
beta-glucosidase (methyl-alpha-D-glucoside) | H2O + alpha-Methyl-D-glucoside <-> D-Glucose + Methanol | cytosol | 3.2.1.21 | NC_017080_1_2783869_2785215 | -
beta-glucosidase | H2O + beta-Methylglucoside <-> D-Glucose + Methanol | cytosol | 3.2.1.21 | NC_017080_1_2783869_2785215 | -
beta-D-Glucosyl-2-coumarinate glucohydrolase | H2O + beta-D-Glucosyl-2-coumarinate -> D-Glucose + 2-Coumarinate | cytosol | 3.2.1.21 | NC_017080_1_2783869_2785215 | -
D-Glucoside glucohydrolase | H2O + D-Glucoside -> D-Glucose + ROH | cytosol | 3.2.1.21 | NC_017080_1_2783869_2785215 | -
Cyanoglycoside glucohydrolase | H2O + Cyanoglycoside -> D-Glucose + Cyanohydrin | cytosol | 3.2.1.21 | NC_017080_1_2783869_2785215 | -
cellobiose glucohydrolase | H2O + beta-Cellobiose -> 2 beta-D-Glucose | cytosol | 3.2.1.21 | NC_017080_1_2783869_2785215 | -
cellobiose glucohydrolase | H2O + alpha-Cellobiose -> 2 ALPHA-D-GLUCOSE | cytosol | 3.2.1.21 | NC_017080_1_2783869_2785215 | -
Cyanoglycoside glucohydrolase | H2O + Cyanoglycoside -> beta-D-Glucose + Cyanohydrin | cytosol | 3.2.1.21 | NC_017080_1_2783869_2785215 | -
Cyanoglycoside glucohydrolase | H2O + Cyanoglycoside -> Cyanohydrin + ALPHA-D-GLUCOSE | cytosol | 3.2.1.21 | NC_017080_1_2783869_2785215 | -
beta-D-Glucosyl-2-coumarinate glucohydrolase | H2O + beta-D-Glucosyl-2-coumarinate -> beta-D-Glucose + 2-Coumarinate | cytosol | 3.2.1.21 | NC_017080_1_2783869_2785215 | -
beta-D-Glucosyl-2-coumarinate glucohydrolase | H2O + beta-D-Glucosyl-2-coumarinate -> 2-Coumarinate + ALPHA-D-GLUCOSE | cytosol | 3.2.1.21 | NC_017080_1_2783869_2785215 | -
1,4-beta-D-Glucan glucohydrolase | H2O + Cellulose -> beta-D-Glucose | cytosol | 3.2.1.21 | NC_017080_1_2783869_2785215 | -
Extracellular cellulose degradation | 499 H2O + Cellulose-e0 -> 500 D-Glucose | extracellular space | 3.2.1.21 | NC_017080_1_2783869_2785215 | -

Subsystem: alpha-tomatine degradation